# Biosynthesis of cofactors - Abyssogena phaseoliformis symbiont
KEGG pathway aphf01240
Organism: Abyssogena phaseoliformis symbiont (Prokaryotes > Bacteria > other Gammaproteobacteria > unclassified Gammaproteobacteria)
The steps and any description are KEGG's general ones. This genome's genes are matched to them by orthology.
Class: Pathway map

## Heme biosynthesis, plants and bacteria, glutamate => heme (module M00121, complete in this genome)
Step 1: L-Glutamate => L-Glutamyl-tRNA(Glu). tRNA(Glu) + L-Glutamate + ATP <=> L-Glutamyl-tRNA(Glu) + Diphosphate + AMP (R05578, EC 6.1.1.17). Catalysed by glutamyl-tRNA synthetase: gltX (CVPH_0765).
Step 2: L-Glutamyl-tRNA(Glu) => (S)-4-Amino-5-oxopentanoate. L-Glutamyl-tRNA(Glu) + NADPH + H+ <=> (S)-4-Amino-5-oxopentanoate + tRNA(Glu) + NADP+ (R04109, EC 1.2.1.70). Catalysed by glutamyl-tRNA reductase: hemA (CVPH_0877).
Step 3: (S)-4-Amino-5-oxopentanoate => 5-Aminolevulinate. 5-Aminolevulinate <=> (S)-4-Amino-5-oxopentanoate (R02272, EC 5.4.3.8). Catalysed by glutamate-1-semialdehyde 2,1-aminomutase: hemL (CVPH_0129).
Step 4: 5-Aminolevulinate => Porphobilinogen. 2 5-Aminolevulinate <=> Porphobilinogen + 2 H2O (R00036, EC 4.2.1.24). Catalysed by porphobilinogen synthase: hemB (CVPH_0364).
Step 5: Porphobilinogen => Hydroxymethylbilane. 4 Porphobilinogen + H2O <=> Hydroxymethylbilane + 4 Ammonia (R00084, EC 2.5.1.61). Catalysed by hydroxymethylbilane synthase: hemC (CVPH_0946).
Step 6: Hydroxymethylbilane => Uroporphyrinogen III. Hydroxymethylbilane <=> Uroporphyrinogen III + H2O (R03165, EC 4.2.1.75). Catalysed by uroporphyrinogen-III synthase: hemD (CVPH_1053).
Step 7: Uroporphyrinogen III => Coproporphyrinogen III. Uroporphyrinogen III <=> Coproporphyrinogen III + 4 CO2 (R03197, EC 4.1.1.37). Catalysed by uroporphyrinogen decarboxylase: hemE (CVPH_1484).
Step 8: Coproporphyrinogen III => Protoporphyrinogen IX. Coproporphyrinogen III + Oxygen <=> Protoporphyrinogen IX + 2 CO2 + 2 H2O (R03220, EC 1.3.3.3). Catalysed by coproporphyrinogen III oxidase: hemF (CVPH_0738).
Step 9: Protoporphyrinogen IX => Protoporphyrin. Protoporphyrinogen IX + 3 Acceptor <=> Protoporphyrin + 3 Reduced acceptor (R12605, EC 1.3.99.-). Catalysed by protoporphyrinogen IX oxidase: CVPH_0932.
Step 10: Protoporphyrin => Heme. Protoporphyrin + Fe2+ <=> Heme + 2 H+ (R00310, EC 4.98.1.1). Catalysed by protoporphyrin/coproporphyrin ferrochelatase: hemH (CVPH_0694).

## Pimeloyl-ACP biosynthesis, BioC-BioH pathway, malonyl-ACP => pimeloyl-ACP (module M00572, complete in this genome)
Step 1: Malonyl-[acyl-carrier protein] => Malonyl-[acp] methyl ester. S-Adenosyl-L-methionine + Malonyl-[acyl-carrier protein] <=> S-Adenosyl-L-homocysteine + Malonyl-[acp] methyl ester (R09543, EC 2.1.1.197). Catalysed by malonyl-CoA O-methyltransferase: bioC (CVPH_0155).
Step 2: Malonyl-[acp] methyl ester => 3-Ketoglutaryl-[acp] methyl ester. Malonyl-[acp] methyl ester + Malonyl-[acyl-carrier protein] <=> 3-Ketoglutaryl-[acp] methyl ester + CO2 + Acyl-carrier protein (R10115, EC 2.3.1.179, 2.3.1.41). Catalysed by 3-oxoacyl-[acyl-carrier-protein] synthase I: CVPH_1451; 3-oxoacyl-[acyl-carrier-protein] synthase II: fabF (CVPH_0632).
Step 3: 3-Ketoglutaryl-[acp] methyl ester => 3-Hydroxyglutaryl-[acp] methyl ester. 3-Ketoglutaryl-[acp] methyl ester + NADPH + H+ <=> 3-Hydroxyglutaryl-[acp] methyl ester + NADP+ (R10116, EC 1.1.1.100). Catalysed by 3-oxoacyl-[acyl-carrier protein] reductase: fabG (CVPH_1113).
Step 4: 3-Hydroxyglutaryl-[acp] methyl ester => Enoylglutaryl-[acp] methyl ester. 3-Hydroxyglutaryl-[acp] methyl ester <=> Enoylglutaryl-[acp] methyl ester + H2O (R10117, EC 4.2.1.59). Catalysed by 3-hydroxyacyl-[acyl-carrier-protein] dehydratase: fabZ (CVPH_0643).
Step 5: Enoylglutaryl-[acp] methyl ester => Glutaryl-[acp] methyl ester. Enoylglutaryl-[acp] methyl ester + NADPH + H+ <=> Glutaryl-[acp] methyl ester + NADP+ (R10118, EC 1.3.1.10). Catalysed by enoyl-[acyl-carrier protein] reductase I: fabI (CVPH_0525).
Step 6: Glutaryl-[acp] methyl ester => 3-Ketopimeloyl-[acp] methyl ester. Glutaryl-[acp] methyl ester + Malonyl-[acyl-carrier protein] <=> 3-Ketopimeloyl-[acp] methyl ester + CO2 + Acyl-carrier protein (R10119, EC 2.3.1.179, 2.3.1.41). Catalysed by 3-oxoacyl-[acyl-carrier-protein] synthase I: CVPH_1451; 3-oxoacyl-[acyl-carrier-protein] synthase II: fabF.
Step 7: 3-Ketopimeloyl-[acp] methyl ester => 3-Hydroxypimeloyl-[acp] methyl ester. 3-Ketopimeloyl-[acp] methyl ester + NADPH + H+ <=> 3-Hydroxypimeloyl-[acp] methyl ester + NADP+ (R10120, EC 1.1.1.100). Catalysed by 3-oxoacyl-[acyl-carrier protein] reductase: fabG.
Step 8: 3-Hydroxypimeloyl-[acp] methyl ester => Enoylpimeloyl-[acp] methyl ester. 3-Hydroxypimeloyl-[acp] methyl ester <=> Enoylpimeloyl-[acp] methyl ester + H2O (R10121, EC 4.2.1.59). Catalysed by 3-hydroxyacyl-[acyl-carrier-protein] dehydratase: fabZ.
Step 9: Enoylpimeloyl-[acp] methyl ester => Pimeloyl-[acyl-carrier protein] methyl ester. Enoylpimeloyl-[acp] methyl ester + NADPH + H+ <=> Pimeloyl-[acyl-carrier protein] methyl ester + NADP+ (R10122, EC 1.3.1.10). Catalysed by enoyl-[acyl-carrier protein] reductase I: fabI.
Step 10: Pimeloyl-[acyl-carrier protein] methyl ester => Pimeloyl-[acyl-carrier protein]. Pimeloyl-[acyl-carrier protein] methyl ester + H2O <=> Pimeloyl-[acyl-carrier protein] + Methanol (R09725, EC 3.1.1.85). Catalysed by pimeloyl-[acyl-carrier protein] methyl ester esterase: bioH (CVPH_1031).

## Siroheme biosynthesis, glutamyl-tRNA => siroheme (module M00846, complete in this genome)
Step 1: L-Glutamyl-tRNA(Glu) => (S)-4-Amino-5-oxopentanoate. Reaction R04109 (hemA), as in step 2 of module M00121.
Step 2: (S)-4-Amino-5-oxopentanoate => 5-Aminolevulinate. Reaction R02272 (hemL), as in step 3 of module M00121.
Step 3: 5-Aminolevulinate => Porphobilinogen. Reaction R00036 (hemB), as in step 4 of module M00121.
Step 4: Porphobilinogen => Hydroxymethylbilane. Reaction R00084 (hemC), as in step 5 of module M00121.
Step 5: Hydroxymethylbilane => Uroporphyrinogen III. Reaction R03165 (hemD), as in step 6 of module M00121.
Step 6: Uroporphyrinogen III => Precorrin 2. 2 S-Adenosyl-L-methionine + Uroporphyrinogen III <=> 2 S-Adenosyl-L-homocysteine + Precorrin 2 (R03194, EC 2.1.1.107). Catalysed by uroporphyrin-III C-methyltransferase / precorrin-2 dehydrogenase / sirohydrochlorin ferrochelatase: cysG (CVPH_0168).
Step 7: Precorrin 2 => Sirohydrochlorin. Precorrin 2 + NAD+ <=> Sirohydrochlorin + NADH + H+ (R03947, EC 1.3.1.76). Catalysed by uroporphyrin-III C-methyltransferase / precorrin-2 dehydrogenase / sirohydrochlorin ferrochelatase: cysG.
Step 8: Sirohydrochlorin => Siroheme. Siroheme + 2 H+ <=> Fe2+ + Sirohydrochlorin (R02864, EC 4.99.1.4). Catalysed by uroporphyrin-III C-methyltransferase / precorrin-2 dehydrogenase / sirohydrochlorin ferrochelatase: cysG.

## Pyrimidine ribonucleotide biosynthesis, UMP => UDP/UTP,CDP/CTP (module M00052, complete in this genome)
Step 1: UMP <=> UDP. ATP + UMP <=> ADP + UDP (R00158, EC 2.7.4.22). Catalysed by uridylate kinase: pyrH (CVPH_0160).
Step 2: UDP <=> UTP. ATP + UDP <=> ADP + UTP (R00156, EC 2.7.4.6). Catalysed by nucleoside-diphosphate kinase: ndk (CVPH_0332).
Step 3: UTP => CTP. ATP + UTP + Ammonia <=> ADP + Orthophosphate + CTP (R00571, EC 6.3.4.2). Catalysed by CTP synthase: pyrG (CVPH_0791). Alternatively: ATP + UTP + L-Glutamine + H2O <=> ADP + Orthophosphate + CTP + L-Glutamate (R00573, EC 6.3.4.2). Catalysed by CTP synthase: pyrG.
Step 4: CTP <=> CDP. ATP + CDP <=> ADP + CTP (R00570, EC 2.7.4.6). Catalysed by nucleoside-diphosphate kinase: ndk.

## NAD biosynthesis, aspartate => quinolinate => NAD (module M00115, complete in this genome)
Step 1: L-Aspartate => Iminoaspartate. L-Aspartate + Oxygen <=> Iminoaspartate + Hydrogen peroxide (R00481, EC 1.4.3.16). Catalysed by L-aspartate oxidase: nadB (CVPH_1175).
Step 2: Iminoaspartate => Quinolinate. Quinolinate + 2 H2O + Orthophosphate <=> Iminoaspartate + Glycerone phosphate (R04292, EC 2.5.1.72). Catalysed by quinolinate synthase: nadA (CVPH_0346).
Step 3: Quinolinate => Nicotinate D-ribonucleotide. Nicotinate D-ribonucleotide + Diphosphate + CO2 <=> Quinolinate + 5-Phospho-alpha-D-ribose 1-diphosphate (R03348, EC 2.4.2.19). Catalysed by nicotinate-nucleotide pyrophosphorylase (carboxylating): nadC (CVPH_1329).
Step 4: Nicotinate D-ribonucleotide => Deamino-NAD+. ATP + Nicotinate D-ribonucleotide <=> Diphosphate + Deamino-NAD+ (R03005, EC 2.7.7.18). Catalysed by nicotinate-nucleotide adenylyltransferase: nadD (CVPH_0274).
Step 5: Deamino-NAD+ => NAD+. ATP + Deamino-NAD+ + L-Glutamine + H2O <=> AMP + Diphosphate + NAD+ + L-Glutamate (R00257, EC 6.3.5.1). Catalysed by NAD+ synthase (glutamine-hydrolysing): nadE (CVPH_0701).

## Coenzyme A biosynthesis, pantothenate => CoA (module M00120, complete in this genome)
Step 1: Pantothenate => D-4'-Phosphopantothenate. ATP + Pantothenate <=> ADP + D-4'-Phosphopantothenate (R03018, EC 2.7.1.33). Catalysed by type III pantothenate kinase: coaX (CVPH_0285).
Step 2: D-4'-Phosphopantothenate => (R)-4'-Phosphopantothenoyl-L-cysteine. CTP + D-4'-Phosphopantothenate + L-Cysteine <=> CMP + Diphosphate + (R)-4'-Phosphopantothenoyl-L-cysteine (R04231, EC 6.3.2.5). Catalysed by phosphopantothenoylcysteine decarboxylase / phosphopantothenate---cysteine ligase: coaBC (CVPH_0973).
Step 3: (R)-4'-Phosphopantothenoyl-L-cysteine => Pantetheine 4'-phosphate. (R)-4'-Phosphopantothenoyl-L-cysteine <=> Pantetheine 4'-phosphate + CO2 (R03269, EC 4.1.1.36). Catalysed by phosphopantothenoylcysteine decarboxylase / phosphopantothenate---cysteine ligase: coaBC.
Step 4: Pantetheine 4'-phosphate => Dephospho-CoA. ATP + Pantetheine 4'-phosphate <=> Diphosphate + Dephospho-CoA (R03035, EC 2.7.7.3). Catalysed by pantetheine-phosphate adenylyltransferase: coaD (CVPH_0303).
Step 5: Dephospho-CoA => CoA. ATP + Dephospho-CoA <=> ADP + CoA (R00130, EC 2.7.1.24). Catalysed by dephospho-CoA kinase: coaE (CVPH_1408).

## Biotin biosynthesis, pimeloyl-ACP/CoA => biotin (module M00123, complete in this genome)
Step 1: Pimeloyl-[acyl-carrier protein] => 8-Amino-7-oxononanoate. Pimeloyl-[acyl-carrier protein] + L-Alanine <=> 8-Amino-7-oxononanoate + Acyl-carrier protein + CO2 (R10124, EC 2.3.1.47). Catalysed by 8-amino-7-oxononanoate synthase: bioF (CVPH_1030).
Step 2: New starting compound: Pimeloyl-CoA => 8-Amino-7-oxononanoate. Pimeloyl-CoA + L-Alanine <=> 8-Amino-7-oxononanoate + CoA + CO2 (R03210, EC 2.3.1.47). Catalysed by 8-amino-7-oxononanoate synthase: bioF.
Step 3: 8-Amino-7-oxononanoate => 7,8-Diaminononanoate. S-Adenosyl-L-methionine + 8-Amino-7-oxononanoate <=> S-Adenosyl-4-methylthio-2-oxobutanoate + 7,8-Diaminononanoate (R03231, EC 2.6.1.62). Catalysed by adenosylmethionine---8-amino-7-oxononanoate aminotransferase: bioA (CVPH_1317).
Step 4: 7,8-Diaminononanoate => Dethiobiotin. ATP + 7,8-Diaminononanoate + CO2 <=> ADP + Orthophosphate + Dethiobiotin (R03182, EC 6.3.3.3). Catalysed by dethiobiotin synthetase: bioD (CVPH_0010).
Step 5: Dethiobiotin => Biotin. Dethiobiotin + Sulfur donor + 2 S-Adenosyl-L-methionine + 2 e- + 2 H+ <=> Biotin + 2 L-Methionine + 2 5'-Deoxyadenosine (R01078, EC 2.8.1.6). Catalysed by biotin synthase: bioB (CVPH_0735).

## Molybdenum cofactor biosynthesis, GTP => molybdenum cofactor (module M00880, complete in this genome)
Step 1: GTP => (8S)-3',8-Cyclo-7,8-dihydroguanosine 5'-triphosphate. GTP + S-Adenosyl-L-methionine + Reduced acceptor <=> (8S)-3',8-Cyclo-7,8-dihydroguanosine 5'-triphosphate + 5'-Deoxyadenosine + L-Methionine + Acceptor (R09394, EC 4.1.99.22). Catalysed by GTP 3',8-cyclase: moaA (CVPH_0829).
Step 2: (8S)-3',8-Cyclo-7,8-dihydroguanosine 5'-triphosphate => Precursor Z. (8S)-3',8-Cyclo-7,8-dihydroguanosine 5'-triphosphate + H2O <=> Precursor Z + Diphosphate (R11372, EC 4.6.1.17). Catalysed by cyclic pyranopterin monophosphate synthase: moaC (CVPH_0828).
Step 3: Precursor Z => Molybdopterin. Precursor Z + 2 Thiocarboxy-[sulfur-carrier protein] <=> Molybdopterin + 2 Sulfur-carrier protein (R09395, EC 2.8.1.12). Catalysed by molybdopterin synthase catalytic subunit: moaE (CVPH_0825).
Step 4: Molybdopterin => Adenylated molybdopterin. ATP + Molybdopterin <=> Diphosphate + Adenylated molybdopterin (R09726, EC 2.7.7.75). Catalysed by molybdopterin adenylyltransferase: mogA (CVPH_0840).
Step 5: Adenylated molybdopterin => Molybdoenzyme molybdenum cofactor. Adenylated molybdopterin + Molybdate <=> Molybdoenzyme molybdenum cofactor + AMP + H2O (R09735, EC 2.10.1.1). Catalysed by molybdopterin molybdotransferase: moeA (CVPH_0827).

## Adenine ribonucleotide biosynthesis, IMP => ADP,ATP (module M00049, complete in this genome)
Step 1: IMP => N6-(1,2-Dicarboxyethyl)-AMP. GTP + IMP + L-Aspartate <=> GDP + Orthophosphate + N6-(1,2-Dicarboxyethyl)-AMP (R01135, EC 6.3.4.4). Catalysed by adenylosuccinate synthase: purA (CVPH_0674).
Step 2: N6-(1,2-Dicarboxyethyl)-AMP => AMP. N6-(1,2-Dicarboxyethyl)-AMP <=> Fumarate + AMP (R01083, EC 4.3.2.2). Catalysed by adenylosuccinate lyase: purB (CVPH_1213).
Step 3: AMP => ADP. ATP + AMP <=> 2 ADP (R00127, EC 2.7.4.3). Catalysed by adenylate kinase: adk (CVPH_1373).
Step 4: ADP => ATP. ATP + NDP <=> ADP + Nucleoside triphosphate (R00331, EC 2.7.4.6). Catalysed by nucleoside-diphosphate kinase: ndk.

## Lipoic acid biosynthesis, plants and bacteria, octanoyl-ACP => dihydrolipoyl-E2/H (module M00881, complete in this genome)
Step 1: Octanoyl-[acp] => [Lipoyl-carrier protein E2]-N6-octanoyl-L-lysine. Octanoyl-[acp] + Lipoyl-carrier protein E2 <=> [Lipoyl-carrier protein E2]-N6-octanoyl-L-lysine + Acyl-carrier protein (R12427, EC 2.3.1.181). Catalysed by lipoyl(octanoyl) transferase: lipB (CVPH_0656).
Step 2: [Lipoyl-carrier protein E2]-N6-octanoyl-L-lysine => Enzyme N6-(dihydrolipoyl)lysine. [Lipoyl-carrier protein E2]-N6-octanoyl-L-lysine + [Fe-S] cluster scaffold protein carrying a [4Fe-4S]2+ cluster + 2 S-Adenosyl-L-methionine + 2 Reduced [2Fe-2S] ferredoxin + 8 H+ <=> Enzyme N6-(dihydrolipoyl)lysine + [Fe-S] cluster scaffold protein + 2 Hydrogen sulfide + 4 Fe2+ + 2 L-Methionine + 2 5'-Deoxyadenosine + 2 Oxidized [2Fe-2S] ferredoxin (R12423, EC 2.8.1.8). Catalysed by lipoyl synthase: lipA (CVPH_0655).
Step 3: From the substrate of step 1: Octanoyl-[acp] => [Glycine cleavage system H]-N6-octanoyl-L-lysine. Octanoyl-[acp] + Glycine cleavage system H <=> [Glycine cleavage system H]-N6-octanoyl-L-lysine + Acyl-carrier protein (R12428, EC 2.3.1.181). Catalysed by lipoyl(octanoyl) transferase: lipB.
Step 4: [Glycine cleavage system H]-N6-octanoyl-L-lysine => Dihydrolipoylprotein. [Glycine cleavage system H]-N6-octanoyl-L-lysine + [Fe-S] cluster scaffold protein carrying a [4Fe-4S]2+ cluster + 2 S-Adenosyl-L-methionine + 2 Reduced [2Fe-2S] ferredoxin + 8 H+ <=> Dihydrolipoylprotein + [Fe-S] cluster scaffold protein + 2 Hydrogen sulfide + 4 Fe2+ + 2 L-Methionine + 2 5'-Deoxyadenosine + 2 Oxidized [2Fe-2S] ferredoxin (R12424, EC 2.8.1.8). Catalysed by lipoyl synthase: lipA.

## Glutathione biosynthesis, glutamate => glutathione (module M00118, complete in this genome)
Step 1: L-Glutamate => gamma-L-Glutamyl-L-cysteine. ATP + L-Glutamate + L-Cysteine <=> ADP + Orthophosphate + gamma-L-Glutamyl-L-cysteine (R00894, EC 6.3.2.2). Catalysed by glutamate---cysteine ligase: gshA (CVPH_1463).
Step 2: gamma-L-Glutamyl-L-cysteine => Glutathione. ATP + gamma-L-Glutamyl-L-cysteine + Glycine <=> ADP + Orthophosphate + Glutathione (R00497, EC 6.3.2.3). Catalysed by glutathione synthase: gshB (CVPH_1422).

## Riboflavin biosynthesis, plants and bacteria, GTP => riboflavin/FMN/FAD (module M00125, partly present)
Step 1: GTP => 2,5-Diamino-6-(5-phospho-D-ribosylamino)pyrimidin-4(3H)-one. GTP + 4 H2O <=> Formate + 2,5-Diamino-6-(5-phospho-D-ribosylamino)pyrimidin-4(3H)-one + 2 Orthophosphate (R00425, EC 3.5.4.25). Catalysed by 3,4-dihydroxy 2-butanone 4-phosphate synthase / GTP cyclohydrolase II: ribBA (CVPH_0729).
Step 2: 2,5-Diamino-6-(5-phospho-D-ribosylamino)pyrimidin-4(3H)-one => 5-Amino-6-(5'-phosphoribosylamino)uracil. 2,5-Diamino-6-(5-phospho-D-ribosylamino)pyrimidin-4(3H)-one + H2O <=> 5-Amino-6-(5'-phosphoribosylamino)uracil + Ammonia (R03459, EC 3.5.4.26). Catalysed by diaminohydroxyphosphoribosylaminopyrimidine deaminase / 5-amino-6-(5-phosphoribosylamino)uracil reductase: ribD (CVPH_0972).
Step 3: 5-Amino-6-(5'-phosphoribosylamino)uracil => 5-Amino-6-(5'-phospho-D-ribitylamino)uracil. 5-Amino-6-(5'-phospho-D-ribitylamino)uracil + NADP+ <=> 5-Amino-6-(5'-phosphoribosylamino)uracil + NADPH + H+ (R03458, EC 1.1.1.193). Catalysed by diaminohydroxyphosphoribosylaminopyrimidine deaminase / 5-amino-6-(5-phosphoribosylamino)uracil reductase: ribD.
Step 4: 5-Amino-6-(5'-phospho-D-ribitylamino)uracil => 5-Amino-6-(1-D-ribitylamino)uracil. Reaction R07280. No gene is listed for this step.
Step 5: New starting compound: D-Ribulose 5-phosphate => L-3,4-Dihydroxybutan-2-one 4-phosphate. D-Ribulose 5-phosphate <=> L-3,4-Dihydroxybutan-2-one 4-phosphate + Formate (R07281, EC 4.1.99.12). Catalysed by 3,4-dihydroxy 2-butanone 4-phosphate synthase / GTP cyclohydrolase II: ribBA.
Step 6: 5-Amino-6-(1-D-ribitylamino)uracil + L-3,4-Dihydroxybutan-2-one 4-phosphate => 6,7-Dimethyl-8-(D-ribityl)lumazine. 5-Amino-6-(1-D-ribitylamino)uracil + L-3,4-Dihydroxybutan-2-one 4-phosphate <=> 6,7-Dimethyl-8-(D-ribityl)lumazine + 2 H2O + Orthophosphate (R04457, EC 2.5.1.78). Catalysed by 6,7-dimethyl-8-ribityllumazine synthase: ribH (CVPH_0728).
Step 7: 6,7-Dimethyl-8-(D-ribityl)lumazine => Riboflavin. 2 6,7-Dimethyl-8-(D-ribityl)lumazine <=> Riboflavin + 5-Amino-6-(1-D-ribitylamino)uracil (R00066, EC 2.5.1.9). Catalysed by riboflavin synthase: ribE (CVPH_0730).
Step 8: Riboflavin => FMN. ATP + Riboflavin <=> ADP + FMN (R00549, EC 2.7.1.26). Catalysed by riboflavin kinase / FMN adenylyltransferase: ribF (CVPH_0021).
Step 9: FMN => FAD. ATP + FMN <=> Diphosphate + FAD (R00161, EC 2.7.7.2). Catalysed by riboflavin kinase / FMN adenylyltransferase: ribF.

## Tetrahydrofolate biosynthesis, mediated by ribA and trpF, GTP => THF (module M00840, partly present)
Step 1: GTP => 2,5-Diamino-6-(5-phospho-D-ribosylamino)pyrimidin-4(3H)-one. Reaction R00425 (ribBA), as in step 1 of module M00125.
Step 2: 2,5-Diamino-6-(5-phospho-D-ribosylamino)pyrimidin-4(3H)-one => Dihydroneopterin phosphate. Reaction R11072. No gene is listed for this step.
Step 3: Dihydroneopterin phosphate => 7,8-Dihydroneopterin. Reaction R04621. No gene is listed for this step.
Step 4: 7,8-Dihydroneopterin => 6-(Hydroxymethyl)-7,8-dihydropterin. 7,8-Dihydroneopterin <=> Glycolaldehyde + 6-(Hydroxymethyl)-7,8-dihydropterin (R03504, EC 4.1.2.25). Catalysed by 7,8-dihydroneopterin aldolase/epimerase/oxygenase: folB (CVPH_1165).
Step 5: 6-(Hydroxymethyl)-7,8-dihydropterin => 6-Hydroxymethyl-7,8-dihydropterin diphosphate. ATP + 6-(Hydroxymethyl)-7,8-dihydropterin <=> AMP + 6-Hydroxymethyl-7,8-dihydropterin diphosphate (R03503, EC 2.7.6.3). Catalysed by 2-amino-4-hydroxy-6-hydroxymethyldihydropteridine diphosphokinase: CVPH_0371, CVPH_1164.
Step 6: From the product of step 4: 6-(Hydroxymethyl)-7,8-dihydropterin => Dihydropteroate. 6-(Hydroxymethyl)-7,8-dihydropterin + 4-Aminobenzoate <=> Dihydropteroate + H2O (R03066, EC 2.5.1.15). Catalysed by dihydropteroate synthase: folP (CVPH_1300).
Step 7: From the product of step 5: 6-Hydroxymethyl-7,8-dihydropterin diphosphate => Dihydropteroate. 6-Hydroxymethyl-7,8-dihydropterin diphosphate + 4-Aminobenzoate <=> Diphosphate + Dihydropteroate (R03067, EC 2.5.1.15). Catalysed by dihydropteroate synthase: folP.
Step 8: Dihydropteroate => Dihydrofolate. ATP + Dihydropteroate + L-Glutamate <=> ADP + Orthophosphate + Dihydrofolate (R02237, EC 6.3.2.12, 6.3.2.17). Catalysed by dihydrofolate synthase / folylpolyglutamate synthase: folC (CVPH_1446).
Step 9: Dihydrofolate <=> Tetrahydrofolate. Tetrahydrofolate + NAD+ <=> Dihydrofolate + NADH + H+ (R00936, EC 1.5.1.3). Catalysed by dihydrofolate reductase: folA (CVPH_1476). Alternatively: Tetrahydrofolate + NADP+ <=> Dihydrofolate + NADPH + H+ (R00939, EC 1.5.1.3). Catalysed by dihydrofolate reductase: folA.

## De novo pyrimidine biosynthesis, glutamine (+ PRPP) => UMP (module M00051, partly present)
Step 1: L-Glutamine => Carbamoyl phosphate. 2 ATP + L-Glutamine + HCO3- + H2O <=> 2 ADP + Orthophosphate + L-Glutamate + Carbamoyl phosphate (R00575, EC 6.3.5.5). Catalysed by carbamoyl-phosphate synthase large subunit: carB (CVPH_1080); carbamoyl-phosphate synthase small subunit: carA (CVPH_1082).
Step 2: Carbamoyl phosphate => N-Carbamoyl-L-aspartate. Carbamoyl phosphate + L-Aspartate <=> Orthophosphate + N-Carbamoyl-L-aspartate (R01397, EC 2.1.3.2). Catalysed by aspartate carbamoyltransferase catalytic subunit: pyrB (CVPH_1428).
Step 3: N-Carbamoyl-L-aspartate => (S)-Dihydroorotate. (S)-Dihydroorotate + H2O <=> N-Carbamoyl-L-aspartate (R01993, EC 3.5.2.3). Catalysed by dihydroorotase: pyrC (CVPH_0019).
Step 4: (S)-Dihydroorotate => Orotate. (S)-Dihydroorotate + NAD+ <=> Orotate + H+ + NADH (R01869, EC 1.3.1.14). Catalysed by dihydroorotate dehydrogenase electron transfer subunit: pyrK (CVPH_0078); dihydroorotate dehydrogenase (NAD+) catalytic subunit: pyrD (CVPH_0009).
Step 5: Orotate + 5-Phospho-alpha-D-ribose 1-diphosphate => Orotidine 5'-phosphate. Orotidine 5'-phosphate + Diphosphate <=> Orotate + 5-Phospho-alpha-D-ribose 1-diphosphate (R01870, EC 2.4.2.10). Catalysed by orotate phosphoribosyltransferase: pyrE (CVPH_1442).
Step 6: Orotidine 5'-phosphate => UMP. Orotidine 5'-phosphate <=> UMP + CO2 (R00965, EC 4.1.1.23). Catalysed by orotidine-5'-phosphate decarboxylase: pyrF (CVPH_0400).

## Ubiquinone biosynthesis, prokaryotes, chorismate (+ polyprenyl-PP) => ubiquinol (module M00117, partly present)
Step 1: Chorismate <=> 4-Hydroxybenzoate. 4-Hydroxybenzoate + Pyruvate <=> Chorismate (R01302, EC 4.1.3.40). Catalysed by chorismate lyase: ubiC (CVPH_1126).
Step 2: 4-Hydroxybenzoate + all-trans-Polyprenyl diphosphate => 4-Hydroxy-3-polyprenylbenzoate. all-trans-Polyprenyl diphosphate + 4-Hydroxybenzoate <=> 4-Hydroxy-3-polyprenylbenzoate + Diphosphate (R05000, EC 2.5.1.39). Catalysed by 4-hydroxybenzoate polyprenyltransferase: ubiA (CVPH_1396).
Step 3: 4-Hydroxy-3-polyprenylbenzoate => 2-Polyprenylphenol. Reaction R04985. No gene is listed for this step.
Step 4: 2-Polyprenylphenol => 2-Polyprenyl-6-hydroxyphenol. 2-Polyprenylphenol + NADPH + H+ + Oxygen <=> 2-Polyprenyl-6-hydroxyphenol + NADP+ + H2O (R08768, EC 1.14.13.240). Catalysed by 2-polyprenylphenol 6-hydroxylase: ubiF (CVPH_1185).
Step 5: 2-Polyprenyl-6-hydroxyphenol => 2-Polyprenyl-6-methoxyphenol. 2-Polyprenyl-6-hydroxyphenol + S-Adenosyl-L-methionine <=> 2-Polyprenyl-6-methoxyphenol + S-Adenosyl-L-homocysteine (R08769, EC 2.1.1.222). Catalysed by 2-polyprenyl-6-hydroxyphenyl methylase / 3-demethylubiquinone-9 3-methyltransferase: ubiG (CVPH_0580).
Step 6: 2-Polyprenyl-6-methoxyphenol => 2-Methoxy-6-all-trans-polyprenyl-1,4-benzoquinol. Reaction R12658. No gene is listed for this step.
Step 7: 2-Methoxy-6-all-trans-polyprenyl-1,4-benzoquinol => 5-Methoxy-2-methyl-3-(all-trans-polyprenyl)benzene-1,4-diol. S-Adenosyl-L-methionine + 2-Methoxy-6-all-trans-polyprenyl-1,4-benzoquinol <=> S-Adenosyl-L-homocysteine + 5-Methoxy-2-methyl-3-(all-trans-polyprenyl)benzene-1,4-diol (R09737, EC 2.1.1.201). Catalysed by demethylmenaquinone methyltransferase / 2-methoxy-6-polyprenyl-1,4-benzoquinol methylase: ubiE (CVPH_1548).
Step 8: 5-Methoxy-2-methyl-3-(all-trans-polyprenyl)benzene-1,4-diol => 3-Demethylubiquinol. Reaction R12067. No gene is listed for this step.
Step 9: 3-Demethylubiquinol => Ubiquinol. S-Adenosyl-L-methionine + 3-Demethylubiquinol <=> S-Adenosyl-L-homocysteine + Ubiquinol (R12657, EC 2.1.1.64). Catalysed by 2-polyprenyl-6-hydroxyphenyl methylase / 3-demethylubiquinone-9 3-methyltransferase: ubiG.

## Pyridoxal phosphate biosynthesis, erythrose-4P => pyridoxal-P (module M00124, partly present)
Step 1: D-Erythrose 4-phosphate <=> 4-Phospho-D-erythronate. Reaction R01825. No gene is listed for this step.
Step 2: 4-Phospho-D-erythronate <=> 2-Oxo-3-hydroxy-4-phosphobutanoate. 4-Phospho-D-erythronate + NAD+ <=> 2-Oxo-3-hydroxy-4-phosphobutanoate + NADH + H+ (R04210, EC 1.1.1.290). Catalysed by erythronate-4-phosphate dehydrogenase: pdxB (CVPH_0817).
Step 3: 2-Oxo-3-hydroxy-4-phosphobutanoate <=> O-Phospho-4-hydroxy-L-threonine. O-Phospho-4-hydroxy-L-threonine + 2-Oxoglutarate <=> 2-Oxo-3-hydroxy-4-phosphobutanoate + L-Glutamate (R05085, EC 2.6.1.52). Catalysed by phosphoserine aminotransferase: serC (CVPH_0555).
Step 4: O-Phospho-4-hydroxy-L-threonine => 2-Amino-3-oxo-4-phosphonooxybutyrate. O-Phospho-4-hydroxy-L-threonine + NAD+ <=> 2-Amino-3-oxo-4-phosphonooxybutyrate + NADH + H+ (R05681, EC 1.1.1.262). Catalysed by 4-hydroxythreonine-4-phosphate dehydrogenase: pdxA (CVPH_0652).
Step 5: 2-Amino-3-oxo-4-phosphonooxybutyrate => 3-Amino-2-oxopropyl phosphate. 2-Amino-3-oxo-4-phosphonooxybutyrate <=> 3-Amino-2-oxopropyl phosphate + CO2 (R07406, EC 1.1.1.262). Catalysed by 4-hydroxythreonine-4-phosphate dehydrogenase: pdxA.
Step 6: 3-Amino-2-oxopropyl phosphate => Pyridoxine phosphate. 3-Amino-2-oxopropyl phosphate + 1-Deoxy-D-xylulose 5-phosphate <=> Pyridoxine phosphate + Orthophosphate + 2 H2O (R05838, EC 2.6.99.2). Catalysed by pyridoxine 5-phosphate synthase: pdxJ (CVPH_0576).
Step 7: Pyridoxine phosphate => Pyridoxal phosphate. Pyridoxine phosphate + Oxygen <=> Hydrogen peroxide + Pyridoxal phosphate (R00278, EC 1.4.3.5). Catalysed by pyridoxamine 5'-phosphate oxidase: pdxH (CVPH_0404).

## Thiamine biosynthesis, prokaryotes, AIR (+ DXP/glycine) => TMP/TPP (module M00895, partly present)
Step 1: Sulfur-carrier protein => Adenylyl-[sulfur-carrier protein]. Reaction R07459. No gene is listed for this step.
Step 2: Adenylyl-[sulfur-carrier protein] => Thiocarboxy-[sulfur-carrier protein]. Reaction R07461. No gene is listed for this step.
Step 3: New starting compound: Glycine => Iminoglycine. Glycine + Oxygen <=> Iminoglycine + Hydrogen peroxide (R07463, EC 1.4.3.19). Catalysed by glycine oxidase: CVPH_0528.
Step 4: 1-Deoxy-D-xylulose 5-phosphate + Iminoglycine + Thiocarboxy-[sulfur-carrier protein] => 2-[(2R,5Z)-2-Carboxy-4-methylthiazol-5(2H)-ylidene]ethyl phosphate. 1-Deoxy-D-xylulose 5-phosphate + Iminoglycine + Thiocarboxy-[sulfur-carrier protein] <=> 2-[(2R,5Z)-2-Carboxy-4-methylthiazol-5(2H)-ylidene]ethyl phosphate + Sulfur-carrier protein + 2 H2O (R10247, EC 2.8.1.10). Catalysed by thiazole synthase: thiG (CVPH_1025).
Step 5: 2-[(2R,5Z)-2-Carboxy-4-methylthiazol-5(2H)-ylidene]ethyl phosphate => 2-(2-Carboxy-4-methylthiazol-5-yl)ethyl phosphate. Reaction R09977. No gene is listed for this step.
Step 6: New starting compound: Aminoimidazole ribotide => 4-Amino-2-methyl-5-(phosphooxymethyl)pyrimidine. Aminoimidazole ribotide + S-Adenosyl-L-methionine <=> 4-Amino-2-methyl-5-(phosphooxymethyl)pyrimidine + 5'-Deoxyadenosine + L-Methionine + Formate + CO (R03472, EC 4.1.99.17). Catalysed by phosphomethylpyrimidine synthase: thiC (CVPH_0365).
Step 7: 4-Amino-2-methyl-5-(phosphooxymethyl)pyrimidine => 4-Amino-5-hydroxymethyl-2-methylpyrimidine diphosphate. ATP + 4-Amino-2-methyl-5-(phosphooxymethyl)pyrimidine <=> ADP + 4-Amino-5-hydroxymethyl-2-methylpyrimidine diphosphate (R04509, EC 2.7.4.7). Catalysed by hydroxymethylpyrimidine/phosphomethylpyrimidine kinase: thiD (CVPH_1162).
Step 8: 4-Amino-5-hydroxymethyl-2-methylpyrimidine diphosphate + 2-(2-Carboxy-4-methylthiazol-5-yl)ethyl phosphate => Thiamin monophosphate. 4-Amino-5-hydroxymethyl-2-methylpyrimidine diphosphate + 2-(2-Carboxy-4-methylthiazol-5-yl)ethyl phosphate <=> Thiamin monophosphate + Diphosphate + CO2 (R10712, EC 2.5.1.3). Catalysed by thiamine-phosphate pyrophosphorylase: thiE (CVPH_1385).
Step 9: Thiamin monophosphate => Thiamin diphosphate. ATP + Thiamin monophosphate <=> ADP + Thiamin diphosphate (R00617, EC 2.7.4.16). Catalysed by thiamine-monophosphate kinase: thiL (CVPH_0376).

## Pantothenate biosynthesis, valine/L-aspartate => pantothenate (module M00119, partly present)
Step 1: L-Valine <=> 3-Methyl-2-oxobutanoic acid. L-Valine + 2-Oxoglutarate <=> 3-Methyl-2-oxobutanoic acid + L-Glutamate (R01214, EC 2.6.1.42). Catalysed by branched-chain amino acid aminotransferase: ilvE (CVPH_0610).
Step 2: 3-Methyl-2-oxobutanoic acid => 2-Dehydropantoate. 5,10-Methylenetetrahydrofolate + 3-Methyl-2-oxobutanoic acid + H2O <=> Tetrahydrofolate + 2-Dehydropantoate (R01226, EC 2.1.2.11). Catalysed by 3-methyl-2-oxobutanoate hydroxymethyltransferase: panB (CVPH_0372).
Step 3: 2-Dehydropantoate => (R)-Pantoate. Reaction R02472. No gene is listed for this step.
Step 4: New starting compound: L-Aspartate => beta-Alanine. L-Aspartate <=> beta-Alanine + CO2 (R00489, EC 4.1.1.11). Catalysed by aspartate 1-decarboxylase: panD (CVPH_1046).
Step 5: (R)-Pantoate + beta-Alanine => Pantothenate. ATP + (R)-Pantoate + beta-Alanine <=> AMP + Diphosphate + Pantothenate (R02473, EC 6.3.2.1). Catalysed by pantoate--beta-alanine ligase: panC (CVPH_0373).

## C1-unit interconversion, prokaryotes (module M00140, partly present)
Step 1: Tetrahydrofolate => 5,10-Methylenetetrahydrofolate. 5,10-Methylenetetrahydrofolate + Glycine + H2O <=> Tetrahydrofolate + L-Serine (R00945, EC 2.1.2.1). Catalysed by glycine hydroxymethyltransferase: glyA (CVPH_0548).
Step 2: 5,10-Methylenetetrahydrofolate <=> 5,10-Methenyltetrahydrofolate. 5,10-Methylenetetrahydrofolate + NADP+ <=> 5,10-Methenyltetrahydrofolate + NADPH (R01220, EC 1.5.1.5). Catalysed by methylenetetrahydrofolate dehydrogenase (NADP+) / methenyltetrahydrofolate cyclohydrolase: folD (CVPH_1035).
Step 3: 5,10-Methenyltetrahydrofolate <=> 10-Formyltetrahydrofolate. 5,10-Methenyltetrahydrofolate + H2O <=> 10-Formyltetrahydrofolate + H+ (R01655, EC 3.5.4.9). Catalysed by methylenetetrahydrofolate dehydrogenase (NADP+) / methenyltetrahydrofolate cyclohydrolase: folD.
Step 4: 10-Formyltetrahydrofolate => Tetrahydrofolate. Reaction R00943. No gene is listed for this step.

## Further reactions
- Cobyrinate => Cob(II)yrinate a,c diamide. Cobyrinate + 2 L-Glutamine + 2 ATP + 2 H2O <=> Cob(II)yrinate a,c diamide + 2 L-Glutamate + 2 ADP + 2 Orthophosphate (R05815, EC 6.3.5.11). Catalysed by cobyrinic acid a,c-diamide synthase: dsrN (CVPH_1059).
- Hydrogenobyrinate => Hydrogenobyrinate a,c diamide. Hydrogenobyrinate + 2 L-Glutamine + 2 ATP + 2 H2O <=> Hydrogenobyrinate a,c diamide + 2 Orthophosphate + 2 L-Glutamate + 2 ADP (R05224, EC 6.3.5.9). Catalysed by cobyrinic acid a,c-diamide synthase: dsrN.
- Demethylmenaquinol => Menaquinol. Demethylmenaquinol + S-Adenosyl-L-methionine <=> Menaquinol + S-Adenosyl-L-homocysteine (R09736, EC 2.1.1.163). Catalysed by demethylmenaquinone methyltransferase / 2-methoxy-6-polyprenyl-1,4-benzoquinol methylase: ubiE.
- Cob(II)yrinate a,c diamide => Adenosyl cobyrinate a,c diamide. 2 ATP + 2 Cob(II)yrinate a,c diamide + [Reduced NADPH---hemoprotein reductase] <=> 2 Triphosphate + 2 Adenosyl cobyrinate a,c diamide + [Oxidized NADPH---hemoprotein reductase] (R12184, EC 2.5.1.17). Catalysed by cob(I)alamin adenosyltransferase: cobO (CVPH_0552).
- N1-(5-Phospho-alpha-D-ribosyl)-5,6-dimethylbenzimidazole => alpha-Ribazole. N1-(5-Phospho-alpha-D-ribosyl)-5,6-dimethylbenzimidazole + H2O <=> alpha-Ribazole + Orthophosphate (R04594, EC 3.1.3.73). Catalysed by alpha-ribazole phosphatase: gpmB (CVPH_1132).
- Coproporphyrin III => Fe-coproporphyrin III. Fe-coproporphyrin III + 2 H+ <=> Coproporphyrin III + Fe2+ (R11329, EC 4.99.1.9). Catalysed by protoporphyrin/coproporphyrin ferrochelatase: hemH.
- D-Glucose 1-phosphate => UDP-glucose. UTP + D-Glucose 1-phosphate <=> Diphosphate + UDP-glucose (R00289, EC 2.7.7.9). Catalysed by UTP--glucose-1-phosphate uridylyltransferase: galU (CVPH_1093).
- 8-Amino-7-(carboxyamino)nonanoate => Dethiobiotin. 8-Amino-7-(carboxyamino)nonanoate + ATP <=> Dethiobiotin + ADP + Orthophosphate (R12934, EC 6.3.3.3). Catalysed by dethiobiotin synthetase: bioD.
- 4-Amino-4-deoxychorismate => 4-Aminobenzoate. 4-Amino-4-deoxychorismate <=> 4-Aminobenzoate + Pyruvate (R05553, EC 4.1.3.38). Catalysed by 4-amino-4-deoxychorismate lyase: pabC (CVPH_0125).
- Heme => Heme O. Heme + H2O + trans,trans-Farnesyl diphosphate <=> Heme O + Diphosphate (R07411, EC 2.5.1.141). Catalysed by heme o synthase: cyoE (CVPH_0036).
- Heme O => Heme A. Heme O + H2O + 2 Acceptor <=> Heme A + 2 Reduced acceptor (R07412, EC 1.17.99.9). Catalysed by heme a synthase: CVPH_0039.
- GTP => 7,8-Dihydroneopterin 3'-triphosphate. GTP + H2O <=> 7,8-Dihydroneopterin 3'-triphosphate + Formate (R00424, EC 3.5.4.16). Catalysed by GTP cyclohydrolase IB: CVPH_0242.
- 7,8-Dihydroneopterin 3'-triphosphate => 6-Pyruvoyltetrahydropterin. 7,8-Dihydroneopterin 3'-triphosphate <=> 6-Pyruvoyltetrahydropterin + Triphosphate (R04286, EC 4.2.3.12). Catalysed by 6-pyruvoyltetrahydropterin/6-carboxytetrahydropterin synthase: queD (CVPH_0241).
- 4-Methyl-5-(2-phosphooxyethyl)thiazole + 4-Amino-5-hydroxymethyl-2-methylpyrimidine diphosphate => Thiamin monophosphate. 4-Amino-5-hydroxymethyl-2-methylpyrimidine diphosphate + 4-Methyl-5-(2-phosphooxyethyl)thiazole <=> Diphosphate + Thiamin monophosphate (R03223, EC 2.5.1.3). Catalysed by thiamine-phosphate pyrophosphorylase: thiE.
- NAD+ => NADP+. ATP + NAD+ <=> ADP + NADP+ (R00104, EC 2.7.1.23). Catalysed by NAD+ kinase: ppnK (CVPH_1523).
- Dihydrofolate <=> Folate. Dihydrofolate + NAD+ <=> Folate + NADH + H+ (R02235, EC 1.5.1.3). Catalysed by dihydrofolate reductase: folA.
- Folate => Tetrahydrofolate. Tetrahydrofolate + 2 NAD+ <=> Folate + 2 NADH + 2 H+ (R00937, EC 1.5.1.3). Catalysed by dihydrofolate reductase: folA.
- Tetrahydrofolate <=> THF-L-glutamate. ATP + Tetrahydrofolate + L-Glutamate <=> ADP + Orthophosphate + THF-L-glutamate (R00942, EC 6.3.2.17). Catalysed by dihydrofolate synthase / folylpolyglutamate synthase: folC.
- Folate => Tetrahydrofolate. Tetrahydrofolate + 2 NADP+ <=> Folate + 2 NADPH + 2 H+ (R00940, EC 1.5.1.3). Catalysed by dihydrofolate reductase: folA.
- Dihydrofolate <=> Folate. Dihydrofolate + NADP+ <=> Folate + NADPH + H+ (R02236, EC 1.5.1.3). Catalysed by dihydrofolate reductase: folA.
- 4-Amino-5-hydroxymethyl-2-methylpyrimidine => 4-Amino-2-methyl-5-(phosphooxymethyl)pyrimidine. ATP + 4-Amino-5-hydroxymethyl-2-methylpyrimidine <=> ADP + 4-Amino-2-methyl-5-(phosphooxymethyl)pyrimidine (R03471, EC 2.7.1.49). Catalysed by hydroxymethylpyrimidine/phosphomethylpyrimidine kinase: thiD.
- Enzyme N6-(dihydrolipoyl)lysine <=> Enzyme N6-(lipoyl)lysine. Enzyme N6-(dihydrolipoyl)lysine + NAD+ <=> Enzyme N6-(lipoyl)lysine + NADH + H+ (R07618, EC 1.8.1.4). Catalysed by dihydrolipoyl dehydrogenase: lpdA (CVPH_1172).
- L-Methionine => S-Adenosyl-L-methionine. Orthophosphate + Diphosphate + S-Adenosyl-L-methionine <=> ATP + L-Methionine + H2O (R00177, EC 2.5.1.6). Catalysed by S-adenosylmethionine synthetase: metK (CVPH_0885).
- Cob(I)alamin => Cobamide coenzyme. ATP + Cob(I)alamin <=> Triphosphate + Cobamide coenzyme (R01492, EC 2.5.1.17). Catalysed by cob(I)alamin adenosyltransferase: cobO.
- Biopterin => Tetrahydrobiopterin. Tetrahydrobiopterin + 2 NADP+ <=> Biopterin + 2 NADPH + 2 H+ (R01812, EC 1.5.1.33). Catalysed by pteridine reductase: CVPH_0407.
- L-Cysteine => [Enzyme]-S-sulfanylcysteine. [Enzyme]-cysteine + L-Cysteine <=> [Enzyme]-S-sulfanylcysteine + L-Alanine (R07460, EC 2.8.1.7). Catalysed by cysteine desulfurase: iscS (CVPH_0619).
- Biopterin => 7,8-Dihydrobiopterin. 7,8-Dihydrobiopterin + NADP+ <=> Biopterin + NADPH + H+ (R12644, EC 1.5.1.33). Catalysed by pteridine reductase: CVPH_0407.
- 7,8-Dihydrobiopterin => Tetrahydrobiopterin. Tetrahydrobiopterin + NADP+ <=> 7,8-Dihydrobiopterin + NADPH + H+ (R11765, EC 1.5.1.3, 1.5.1.33). Catalysed by dihydrofolate reductase: folA; pteridine reductase: CVPH_0407.
- THF-polyglutamate <=> THF-polyglutamate. ATP + THF-polyglutamate(n) + L-Glutamate <=> ADP + Orthophosphate + THF-polyglutamate(n+1) (R04241, EC 6.3.2.17). Catalysed by dihydrofolate synthase / folylpolyglutamate synthase: folC.

## Modules complete in this genome
- Adenine ribonucleotide biosynthesis, IMP => ADP,ATP (M00049)
- Pyrimidine ribonucleotide biosynthesis, UMP => UDP/UTP,CDP/CTP (M00052)
- NAD biosynthesis, aspartate => quinolinate => NAD (M00115)
- Glutathione biosynthesis, glutamate => glutathione (M00118)
- Coenzyme A biosynthesis, pantothenate => CoA (M00120)
- Heme biosynthesis, plants and bacteria, glutamate => heme (M00121)
- Biotin biosynthesis, pimeloyl-ACP/CoA => biotin (M00123)
- Pimeloyl-ACP biosynthesis, BioC-BioH pathway, malonyl-ACP => pimeloyl-ACP (M00572)
- Siroheme biosynthesis, glutamyl-tRNA => siroheme (M00846)
- Lipoic acid biosynthesis, plants and bacteria, octanoyl-ACP => dihydrolipoyl-E2/H (M00881)
- Molybdenum cofactor biosynthesis, GTP => molybdenum cofactor (M00880)
